Organism: Saccharomyces cerevisiae S288C
Source: YMDB

## Reactions of these enzymes among the pathway's metabolites
1. PA(14:0/14:1(9Z)) + Hydrogen Ion + Cytidine triphosphate => Pyrophosphate + CDP-DG(14:0/14:1(9Z)); enzyme: Phosphatidate cytidylyltransferase (CDS1), Phosphatidate cytidylyltransferase, mitochondrial (TAM41)
2. CDP-DG(14:0/14:1(9Z)) + Glycerol 3-phosphate => PGP(16:0/16:0) + Hydrogen Ion + Cytidine monophosphate; enzyme: CDP-diacylglycerol--glycerol-3-phosphate 3-phosphatidyltransferase (PGS1)
3. PGP(16:0/16:0) + water => phosphate + PG(16:0/16:0); enzyme: Phosphatidylglycerophosphatase GEP4, mitochondrial (GEP4)
4. PG(16:0/16:0) + CDP-DG(14:1(11Z)/22:0) => Cytidine monophosphate + Hydrogen Ion + CL(14:0/14:1(9Z)/14:1(11Z)/22:0); enzyme: Cardiolipin synthase (CRD1)
5. CL(14:0/14:1(9Z)/14:1(11Z)/22:0) => 1-MLCL(0:0/16:0/16:0/16:0); enzyme: Cld1p (N1P9W4)
6. 2-MLCL(16:0/16:0/16:0/0:0) => CL(14:0/14:1(9Z)/14:1(11Z)/22:0); enzyme: Taz1p (N1NWI7)

## Proteins
Probable 1-acyl-sn-glycerol-3-phosphate acyltransferase (SLC1, YDL052C, P33333); Glycerol-3-phosphate O-acyltransferase 1 (GPT1, YBL011W, P32784); Glycerol-3-phosphate O-acyltransferase 2 (GPT2, YKR067W, P36148); Lysophospholipid acyltransferase (ALE1, YOR175C, Q08548); CDP-diacylglycerol--glycerol-3-phosphate 3-phosphatidyltransferase (PGS1, YCL004W, P25578); Phosphatidate cytidylyltransferase (CDS1, YBR029C, P38221); Cardiolipin synthase (CRD1, YDL142C, Q07560); Lipase 5 (TGL5, YOR081C, Q12043); Lipase 4 (TGL4, YKR089C, P36165); Phosphatidylglycerophosphatase GEP4, mitochondrial (GEP4, YHR100C, P38812); Taz1p (N1NWI7); Cld1p (N1P9W4); Mitochondrial distribution and morphology protein 35 (MDM35, YKL053C-A, O60200); Mitochondrial distribution and morphology protein 10 (MDM10, YAL010C, P18409); Maintenance of mitochondrial morphology protein 1 (MMM1, YLL006W, P41800); Mitochondrial distribution and morphology protein 34 (MDM34, YGL219C, P53083); Phosphatidate cytidylyltransferase, mitochondrial (TAM41, YGR046W, P53230); Protein UPS1, mitochondrial (UPS1, YLR193C, Q05776); Lysophosphatidic acid:oleoyl-CoA acyltransferase 1 (LOA1, YPR139C, Q06508); Mitochondrial distribution and morphology protein 12 (MDM12, YOL009C, Q92328)

## Metabolites
Coenzyme A; Glycerol 3-phosphate; Pyrophosphate; LPA(16:0/0:0); Cytidine triphosphate; Palmityl-CoA; Dihydroxyacetone phosphate; Cytidine monophosphate; NADPH; NADP; hexadec-2-enoyl-CoA; palmitoyl-CoA; hydron; water; phosphate; PA(16:0/16:1(9Z)); CL(14:0/14:1(9Z)/14:1(11Z)/22:0); 1-MLCL(0:0/16:0/16:0/16:0); 2-MLCL(16:0/16:0/16:0/0:0); CDP-DG(14:0/14:1(9Z)); CDP-DG(14:1(11Z)/22:0); PA(14:0/14:1(9Z)); PGP(16:0/16:0); PG(16:0/16:0); Glycerone phosphate

Pathway: Cardiolipin Biosynthesis CL(14:0/14:1(9Z)/14:1(11Z)/22:0) (PW008477)